272831.7 (emmamglass/PATHGENN): Reactions with no subsystem
Organism: Neisseria meningitidis FAM18
84 reactions and 86 genes.
Identifiers like rpc:RPC_0660 are KEGG genes, often of other species, which seem to stand in for this genome's matching genes.

1. Hydrogen Sulfide Nadp Oxidoreductase (rxn31408_c)
   3 H2O + H2S + NADP <-> Sulfite + NADPH + 5 H+  (cytosol)
   Genes: rpc:RPC_0660 or bmyc:DJ92_1849 or nmq:NMBM04240196_1011 or nms:NMBM01240355_1115

2. O3-Acetyl-L-serine acetate-lyase (adding hydrogen sulfide) (rxn33241_c), EC 2.5.1.47, 2.5.1.49
   H2S2O3 + O-Acetyl-L-serine + trdrd <-> Acetate + H+ + Sulfite + L-Cysteine + trdox  (cytosol)
   Genes: nme:NMB0763 or pfla:Pflav_073950

3. O-Succinylhomoserine (Thiol)-Lyase (rxn32907_c), EC 2.5.1.48
   L-Cysteine + O-Succinyl-L-homoserine -> Cystathionine + Succinate + H+  (cytosol)
   Genes: nme:NMB0802

4. Protein biosynthesis (protein_rxn)
   0.5 L-Alanine + 0.25 L-Arginine + 0.5 L-Asparagine + 0.5 L-Aspartate + 0.05 L-Cysteine + 0.25 L-Glutamine + 0.5 L-Glutamate + 0.5 Glycine + 0.05 L-Histidine + 0.5 L-Isoleucine + 0.5 L-Leucine + 0.5 L-Lysine + 0.25 L-Methionine + 0.5 L-Phenylalanine + 0.25 L-Proline + 0.5 L-Serine + 0.5 L-Threonine + 0.05 L-Tryptophan + 0.25 L-Tyrosine + 0.5 L-Valine + H2O + 20 ATP -> Protein biosynthesis + 20 ADP + 20 Phosphate  (cytosol)

5. Biomass Reaction (biomass_GmNeg)
   0.4 Protein biosynthesis + 0.15 RNA transcription + 0.05 DNA replication + 0.05 Lipid + 0.2 Cofactor Pool + 20 H2O + 20 ATP -> Biomass + 20 ADP + 20 Phosphate  (cytosol)

6. Protein N6 Octanoyl Lysine Sulfur Sulfurtransferase (rxn31528_c)
   2 S + Protein N6-(octanoyl)lysine + S-Adenosyl-L-methionine <-> L-Methionine + 5'-Deoxyadenosine + Protein N6-(lipoyl)lysine + H+  (cytosol)
   Genes: nmp:NMBB_1297

7. ATP:adenylylsulfate 3'-phosphotransferase (rxn03372_c), EC 2.7.1.25
   ATP + Adenylylselenate <-> 3'-Phosphoadenylylselenate + ADP + H+  (cytosol)
   Genes: sno:Snov_3279 or pmob:HG718_01310 or rpa:RPA0753 or brk:CWS35_01960 or taz:TREAZ_1731 or lug:FPZ22_04235

8. 4-(phosphonooxy)threonine:NAD oxidoreductase (rxn11663_c), EC 1.1.1.262
   NAD + 4-(Phosphonooxy)-threonine -> NADH + CO2 + 3-Amino-2-oxopropyl phosphate  (cytosol)
   Genes: nmd:NMBG2136_0192

9. Glucose 6-Phosphate Dehydrogenase (G6P-A) (rxn35355_c), EC 1.1.1.49
   NADP + 6-O-phosphonato-alpha-D-glucopyranose <-> NADPH + H+ + 6-phospho-D-glucono-1-5-lactone  (cytosol)
   Genes: nmc:NMC1331

10. NADH:(quinone-acceptor) oxidoreductase (rxn06429_c), EC 1.6.5.2
   Vitamin K + NADH + H+ <-> Reduced Vitamin K + NAD  (cytosol)
   Genes: esj:SJ05684_b55300 or dat:HRM2_16600 or meth:MBMB1_1731 or nfl:COO91_09406

11. Malate Oxidase (rxn20161_c), EC 1.1.3.3
   O2 + L-Malate -> H2O2 + Oxaloacetate  (cytosol)
   Genes: acti:UA75_05545 or nmd:NMBG2136_1998

12. Pled (rxn26310_c), EC 2.7.7.65
   2 GTP <-> cdiGMP + 2 PPi + 2 H+  (cytosol)
   Genes: pep:AQ505_20000 or ccro:CMC5_062170 or dba:Dbac_1483 or ctm:Cabther_A2208

13. (FeFe)-hydrogenase (rxn35454_c), EC 1.12.7.2, 1.12.99.-
   2 H+ + 2 Reducedferredoxin <-> 2 Oxidizedferredoxin + H2  (cytosol)
   Genes: thg:TCELL_1277 or emi:Emin_1130

14. 2-oxoglutarate synthase (rxn31312_c), EC 1.2.7.3
   CO2 + H+ + Succinyl-CoA + Reducedferredoxin <-> CoA + 2-Oxoglutarate + Oxidizedferredoxin  (cytosol)
   Genes: vdi:Vdis_2275

15. E 4 Hydroxy 3 Methylbut 2 En 1 Yl Diphosphate Oxidized Ferredoxin Oxidoreductase Hydrating (rxn31548_c)
   10 H+ + 5 2-C-methyl-D-erythritol2-4-cyclodiphosphate + 2 Reducedferredoxin <-> 5 H2O + 5 1-Hydroxy-2-methyl-2-butenyl 4-diphosphate + 2 Oxidizedferredoxin  (cytosol)

16. rxn41598_c, EC 1.18.6.2
   40 H2O + 40 ATP + N2 + 12 Reduced-ferredoxins <-> 40 ADP + 40 Phosphate + 2 NH3 + 26 H+ + 3 H2 + 12 Oxidized-ferredoxins  (cytosol)

17. [enzyme]-S-sulfanylcysteine:tRNA-uridine sulfurtransferase(ATP-hydrolysing) (rxn14132_c), EC 2.8.1.4
   tRNA uridine + C15812 + ATP <-> tRNA containing s2U + C15811 + PPi + AMP  (cytosol)
   Genes: nms:NMBM01240355_1468 or rxy:Rxyl_1354

18. dTDPglucose 4-epimerase (rxn32605_c), EC 5.1.3.2
   dTDPglucose <-> dTDP-galactose  (cytosol)
   Genes: nmc:NMC0048 or nmn:NMCC_0086 or mbas:ALGA_1254 or nmz:NMBNZ0533_0083

19. Aconitate Hydratase, Glyoxysome (rxn35518_c), EC 4.2.1.3
   Citrate <-> Isocitrate  (cytosol)
   Genes: dex:HWD60_11570 or nmc:NMC1492

20. ATP:N-acetyl-D-glucosamine 1-phosphotransferase (rxn15882_c), EC 2.7.1.162
   N-Acetyl-beta-D-glucosamine + ATP <-> 2-acetamido-2-deoxy-1-O-phosphonato-alpha-D-glucopyranose + ADP + H+  (cytosol)
   Genes: nmc:NMC0274 or ret:RHE_CH00029 or mro:MROS_1678

21. Cytochrome C Oxidase (rxn33884_c), EC 1.7.2.1, 1.9.3.1
   O2 + 4 H+ + 4 Cytochrome c2+ <-> 2 H2O + 4 Cytochrome c3+  (cytosol)
   Genes: hhy:Halhy_4875 or vim:GWK91_14365 or abs:AZOBR_p440047

22. Ferrocytochrome C Oxygen Oxidoreductase (rxn31385_c)
   3 O2 + 12 H+ + 4 Cytochrome c2+ <-> 6 H2O + 4 Cytochrome c3+  (cytosol)

23. (S)-2-Acetolactate pyruvate-lyase (carboxylating) (rxn34626_c), EC 2.2.1.6
   2-Hydroxyethyl-ThPP + Pyruvate <-> (2S)-2-hydroxy-2-methyl-3-oxobutanoate + TPP  (cytosol)
   Genes: nmc:NMC1497 or rub:GBA63_11955 or nme:NMB1576

24. (S)-2-Aceto-2-hydroxybutanoate pyruvate-lyase (carboxylating) (rxn31792_c), EC 2.2.1.6
   2-Oxobutyrate + 2-Hydroxyethyl-ThPP <-> 2-Aceto-2-hydroxybutanoate + TPP  (cytosol)
   Genes: nmc:NMC1497 or rub:GBA63_11955 or nme:NMB1576

25. 2-Acetolactate pyruvate-lyase (carboxylating) (rxn33391_c), EC 2.2.1.6
   Pyruvate + 2-Hydroxyethyl-ThPP <-> TPP + ALCTT  (cytosol)
   Genes: nmc:NMC1497 or rub:GBA63_11955 or nme:NMB1576

26. tRNA-guanine:queuine tRNA-ribosyltransferase (rxn06485_c), EC 2.4.2.29
   Base Q + tRNA guanine <-> tRNA queuine + Guanine  (cytosol)
   Genes: nms:NMBM01240355_0718 or psf:PSE_3210

27. N-Acetylmuramoyl-Ala amidohydrolase (rxn02875_c), EC 3.5.1.28
   N-Acetylmuramoyl-Ala + H2O <-> N-Acetyl-D-muramoate + L-Alanine  (cytosol)
   Genes: top:TOPB45_0428 or ssp:SSP2357 or rli:RLO149_c011420 or nmd:NMBG2136_1644 or non:NOS3756_29020 or roc:HF520_02550 or nmc:NMC0967

28. Dihydrolipoamide Dehydrogenase (rxn38078_c), EC 1.8.1.4
   NAD + Dihydrolipoamide <-> NADH + H+ + Lipoamide  (cytosol)
   Genes: nmc:NMC0933 or nmc:NMC1280 or nmq:NMBM04240196_1214

29. 3-Methyl-2-Oxobutanoate:Lipoamide Oxidoreductase(Decarboxylating And Acceptor-2-Methylpropanoylating) (rxn30541_c), EC 1.2.4.4
   3-Methyl-2-oxobutanoate + Lipoamide + H+ -> S-(2-Methylpropionyl)-dihydrolipoamide + CO2  (cytosol)
   Genes: sta:STHERM_c19760

30. 2-oxoisovalerate dehydrogenase, putative / 3-methyl-2-oxobutanoate dehydrogenase, putative / branched-chain alpha-keto acid dehydrogenase E1 alpha subunit, putative (rxn31250_c), EC 1.2.4.4
   2-Oxo-3-methylvalerate + H+ + Lipoamide <-> S-(2-Methylbutanoyl)-dihydrolipoamide + CO2  (cytosol)
   Genes: sta:STHERM_c19760

31. PYRUVATEDECARB-RXN (rxn38276_c), EC 1.2.4.1
   Pyruvate + H+ + Lipoamide -> CO2 + S-Acetyldihydrolipoamide  (cytosol)
   Genes: nmc:NMC1278

32. Udp-N-Acetyl-D-Galactosamine:D-Glucuronyl-N-Acetyl-1,3-Beta-D-Galactosaminylproteoglycan Beta-1,4-N-Acetylgalactosaminyltransferase (rxn06741_c), EC 2.4.1.175
   D-Glucuronyl-N-acetyl-1,3-beta-D-galactosaminylproteoglycan + UDP-N-acetyl-D-galactosamine <-> N-Acetyl-beta-D-galactosaminyl-1,4-beta-D-glucuronyl-N-acetyl-1,3- beta-D-galactosaminylproteoglycan + UDP  (cytosol)
   Genes: cph:Cpha266_2341

33. Alpha-D-Glucuronate:N-Acetyl-Beta-D-Galactosaminyl-(1->4)-Beta-D-Glucuronosyl-Proteoglycan 3-Beta-Glucuronosyltransferase (rxn07241_c), EC 2.4.1.226
   N-Acetyl-beta-D-galactosaminyl-(1->4)-beta-D- glucuronosylproteoglycan + UDPglucuronate <-> beta-D-Glucuronosyl-(1->3)-N-acetyl-beta-D-galactosaminyl-(1->4)- beta-D-glucuronosylproteoglycan + UDP  (cytosol)
   Genes: cph:Cpha266_2341

34. UDP-glucose:ditrans,octacis-undecaprenyl-phosphate glucose phosphotransferase (rxn16485_c), EC 2.7.8.31
   (2Z,6Z,10Z,14Z,18Z,22Z,26Z,30Z,34E,38E)-3,7,11,15,19,23,27,31,35,39,43-undecamethyltetratetraconta-2,6,10,14,18,22,26,30,34,38,42-undecaen-1-yl phosphate + UDP-glucose <-> alpha-D-Glucopyranosyl-diphospho-ditrans,octacis-undecaprenol + UMP  (cytosol)
   Genes: pbor:BSF38_00473

35. 3'(2'),5'-BISPHOSPHATE-NUCLEOTIDASE-RXN (rxn32810_c), EC 3.1.3.7
   H2O + Adenosine 3-5-bisphosphate -> Phosphate + AMP  (cytosol)
   Genes: nmc:NMC0394 or dal:Dalk_2742

36. precorrin-6Y C5,15-methyltransferase (decarboxylating) (rxn04051_c), EC 2.1.1.132
   Cobalt-precorrin 6B + 2 S-Adenosyl-L-methionine <-> Cobalt-precorrin 8 + CO2 + 2 S-Adenosyl-homocysteine + H+  (cytosol)
   Genes: step:IC006_1623 or hav:AT03_05660

37. S-adenosyl-L-methionine:tRNA 5-methylaminomethyl-2-thiouridinemethyltransferase (rxn14216_c), EC 2.1.1.61
   tRNA containing 5-aminomethyl-2-thiouridine + S-Adenosyl-L-methionine <-> tRNA containing 5-methylaminomethyl-2-thiouridylate + S-Adenosyl-homocysteine + H+  (cytosol)
   Genes: aqs:DKK66_00210

38. Methanol Hydrogen Peroxide Oxidoreductase (rxn31397_c), EC 1.11.1.21, 1.11.1.6, 1.11.1.7
   H2O2 + Methanol -> Formaldehyde + 2 H2O  (cytosol)
   Genes: nmp:NMBB_0235

39. Atp:L-Selenomethione S-Adenosyltransferase (rxn03264_c), EC 2.5.1.6
   Selenomethionine + H2O + ATP <-> Se-Adenosylselenomethionine + Phosphate + PPi + H+  (cytosol)
   Genes: nmd:NMBG2136_0419

40. UDP-N-acetyl-D-glucosamine:protein-O-beta-N-acetyl-D-glucosaminyl transferase (rxn16520_c), EC 2.4.1.255
   [Protein]-L-serine + UDP-N-acetylglucosamine <-> [Protein]-3-O-(N-acetyl-D-glucosaminyl)-L-serine + UDP  (cytosol)
   Genes: app:CAP2UW1_1847

41. CTP:tRNA cytidylyltransferase (rxn16221_c), EC 2.7.7.72
   tRNA with a 3' cytidine + CTP <-> tRNA with a 3' CC + PPi + H+  (cytosol)
   Genes: nmc:NMC1142 or bbat:Bdt_1797

42. ATP:tRNA adenylyltransferase (rxn16223_c), EC 2.7.7.72
   tRNA with a 3' CC + ATP <-> tRNA with a 3' CCA end + PPi + H+  (cytosol)
   Genes: nmc:NMC1142 or bbat:Bdt_1797

43. Monocarboxylic acid amide amidohydrolase (rxn06522_c), EC 3.5.1.4
   Monocarboxylic acid amide + H2O <-> NH3 + Carboxylic acid  (cytosol)
   Genes: vei:Veis_0353 or lagg:B0E33_10030

44. 1.3.1.10-RXN (rxn37889_c), EC 1.3.1.104, 1.3.1.39
   Acyl-[acyl-carrier protein] + NADP <-> trans-2,3-Dehydroacyl-[acyl-carrier protein] + NADPH + H+  (cytosol)
   Genes: nme:NMB0336

45. Fadh2:Nad+ Oxidoreductase (rxn08458_c), EC 1.5.1.37
   NADH + FAD + H+ <-> NAD + FADH2  (cytosol)
   Genes: nmc:NMC0375 or lje:BUE77_07795

46. Reduced-Riboflavin:Nad+ Oxidoreductase (rxn08521_c), EC 1.5.1.30, 1.5.1.41
   NADH + 2 H+ + Riboflavin <-> Reduced riboflavin + NAD  (cytosol)
   Genes: nmc:NMC0375 or lje:BUE77_07795

47. (5-L-Glutamyl)-Peptide:Se-Methylselenocysteine 5-Glutamyltransferase (rxn06817_c), EC 2.3.2.2
   Se-Methylselenocysteine + (5-L-Glutamyl)-peptide <-> 5-L-Glutamyl-Se-methylselenocysteine + Peptide  (cytosol)
   Genes: nmd:NMBG2136_1006

48. gamma-glutamyltranspeptidase family protein (rxn31675_c), EC 2.3.2.2
   Leukotriene C4 + H2O <-> LTD4 + 2-Aminoglutaric acid  (cytosol)
   Genes: nmd:NMBG2136_1006

49. Gamma Glutamyl Beta Aminopropiononitrile Amidohydrolase (rxn31443_c)
   2-Aminoglutaric acid + H+ + L-3-Cyanoalanine -> gamma-Glutamyl-3-aminopropiononitrile + H2O + CO2  (cytosol)
   Genes: nmd:NMBG2136_1006

50. tRNA containing 5-carboxymethylaminomethyl-2-thiouridine:oxygenoxidoreductase (rxn13976_c), EC 1.5.3.-
   tRNA containing cnm5s2U + H2O + O2 <-> tRNA containing 5-aminomethyl-2-thiouridine + H2O2 + Glyoxalate  (cytosol)
   Genes: aqs:DKK66_00210

51. Nicotinate Nucleotide Pyrophosphate Phosphoribosyltransferase Carboxylating (rxn31437_c)
   H+ + 5 PRPP + 3 Quinolinate -> 13 CO + 6 PPi + 3 Nicotinate ribonucleotide  (cytosol)
   Genes: nmd:NMBG2136_1706

52. rxn03282 (rxn03282_c), EC 1.1.1.1
   5beta-Cholestane-3alpha,7alpha,26-triol + NAD <-> 3alpha,7alpha-Dihydroxy-5beta-cholestan-26-al + NADH + H+  (cytosol)
   Genes: std:SPPN_10495 or halr:EFA46_010005

53. Histidinol dehydrogenase (rxn28381_c), EC 1.1.1.23
   H2O + 2 NAD + L-Histidinol <-> 2 NADH + 3 H+ + L-Histidine  (cytosol)
   Genes: nme:NMB1581

54. Plastoquinol:oxidized-plastocyanin oxidoreductase (rxn12059_c), EC 1.10.9.1
   Plastoquinol-9 + 2 Oxidized plastocyanin <-> Plastoquinone A + 2 Reduced plastocyanin + 2 H+  (cytosol)
   Genes: syw:SYNW1841

55. Plastoquinol:oxidized-plastocyanin oxidoreductase (rxn11995_c), EC 1.10.9.1
   Plastoquinol-1 + 2 Oxidized plastocyanin <-> Plastoquinone-1 + 2 H+ + 2 Reduced plastocyanin  (cytosol)
   Genes: syw:SYNW1841

56. diacylglycerol kinase (n-C14:0) (rxn08295_c), EC 2.7.1.107
   1,2-Diacyl-sn-glycerol ditetradecanoyl + ATP <-> 1,2-ditetradecanoyl-sn-glycerol 3-phosphate + ADP  (cytosol)

57. Phospholipase A1 (phosphatidate, n-C14:0) (periplasm) (rxn09124_c), EC 3.1.1.32
   H2O + 1,2-ditetradecanoyl-sn-glycerol 3-phosphate <-> Myristic acid + 2-tetradecanoyl-sn-glycerol 3-phosphate + H+  (cytosol)

58. Lysophospholipase L2 (2-acylglycerophosphotidate, n-C14:0) (rxn08818_c), EC 3.1.1.5
   H2O + 2-tetradecanoyl-sn-glycerol 3-phosphate <-> 2 H+ + Glycerol-3-phosphate + Myristic acid  (cytosol)

59. Phosphatidylglycerol synthase (n-C14:0) (rxn09109_c), EC 2.7.8.5
   CDP-1,2-ditetradecanoylglycerol + Glycerol-3-phosphate <-> Phosphatidylglycerophosphate ditetradecanoyl + CMP  (cytosol)

60. Lipid composition (lipid_rxn)
   0.005 Phosphatidylglycerophosphate dihexadecanoyl + 0.005 Phosphatidylglycerol dioctadecanoyl + 0.005 Phosphatidylglycerophosphate ditetradecanoyl + 0.005 Diglucosyl-1,2 dipalmitoylglycerol + 0.005 Diglucosyl-1,2 dimyristoylglycerol + 0.005 Monoglucosyl-1,2 dipalmitoylglycerol + 0.005 Monoglucosyl-1,2 dimyristoylglycerol -> Lipid  (cytosol)

61. Lysophospholipase L1 (2-acylglycerophosphotidate, n-C18:0) (periplasm) (rxn08801_c), EC 3.1.1.5
   1-octadecanoyl-sn-glycerol 3-phosphate + H2O <-> ocdca + H+ + Glycerol-3-phosphate  (cytosol)

62. Lysophospholipase L2 (2-acylglycerophosphotidate, n-C16:0) (rxn08820_c), EC 3.1.1.5
   2-hexadecanoyl-sn-glycerol 3-phosphate + H2O <-> 2 H+ + Glycerol-3-phosphate + Palmitate  (cytosol)

63. Phosphatidylglycerol synthase (n-C16:0) (rxn09111_c), EC 2.7.8.5
   Glycerol-3-phosphate + CDP-1,2-dihexadecanoylglycerol <-> CMP + Phosphatidylglycerophosphate dihexadecanoyl  (cytosol)

64. Phospholipase A1 (phosphatidate, n-C16:0) (periplasm) (rxn09126_c), EC 3.1.1.32
   H2O + 1,2-dihexadecanoyl-sn-glycerol 3-phosphate <-> H+ + Palmitate + 2-hexadecanoyl-sn-glycerol 3-phosphate  (cytosol)

65. Phospholipase A2 (phosphatidate, n-C18:0) (periplasm) (rxn09149_c), EC 3.1.1.4
   H2O + 1,2-dioctadecanoyl-sn-glycerol 3-phosphate <-> 2 H+ + ocdca + 1-octadecanoyl-sn-glycerol 3-phosphate  (cytosol)

66. CDP-Diacylglycerol pyrophostatase (n-C14:0) (rxn08200_c), EC 3.6.1.26
   CDP-1,2-ditetradecanoylglycerol + H2O <-> CMP + H+ + 1,2-ditetradecanoyl-sn-glycerol 3-phosphate  (cytosol)

67. Cofactor Pool (cofactor_rxn)
   0.005 Mn2+ + 0.005 Na+ + 0.005 Ca2+ + 0.005 K+ + 0.005 BIOT + 0.005 PAN + 0.005 Pyridoxol + 0.005 Folate + 0.005 Nicotinamide + 0.005 ABEE + 0.005 Riboflavin + 0.005 Thiamin + 0.005 Co2+ + 0.005 Mg + 0.005 Fe2+ + 0.005 Cl- + 0.005 Acetyl-CoA + 0.0005 CoA + 0.0005 FAD + 0.005 NAD + 0.005 NADH + 0.005 NADP + 0.005 NADPH + 0.005 ATP + 0.005 ADP + 0.5 Phosphate + 0.005 PPi + 0.005 GTP + 0.005 GDP -> Cofactor Pool  (cytosol)

68. Fatty acid oxidation (n-C16:0) (rxn10104_c)
   7 NADH + PPi + AMP + 8 Acetyl-CoA + 8 H+ + 7 FADH2 -> 7 H2O + ATP + 7 NAD + 8 CoA + 7 FAD + Palmitate  (cytosol)

69. myristoyl-UDP-glucosyltransferase (monoglucosyl) (rxn10281_c)
   UDP-glucose + 1,2-Diacyl-sn-glycerol ditetradecanoyl <-> UDP + Monoglucosyl-1,2 dimyristoylglycerol  (cytosol)

70. myristoyl-UDP-glucosyltransferase (diglucosyl) (rxn10272_c)
   Monoglucosyl-1,2 dimyristoylglycerol + UDP-glucose <-> Diglucosyl-1,2 dimyristoylglycerol + UDP  (cytosol)

71. diacylglycerol kinase (n-C16:0) (rxn34879_c), EC 2.7.1.107
   1,2-Diacyl-sn-glycerol dihexadecanoyl + ATP <-> 1,2-dihexadecanoyl-sn-glycerol 3-phosphate + ADP  (cytosol)

72. CDP-Diacylglycerol pyrophostatase (n-C16:0) (rxn08202_c), EC 3.6.1.26
   CDP-1,2-dihexadecanoylglycerol + H2O <-> CMP + H+ + 1,2-dihexadecanoyl-sn-glycerol 3-phosphate  (cytosol)

73. Fatty acid oxidation (octadecanoate) (rxn10106_c)
   8 NADH + PPi + AMP + 9 Acetyl-CoA + 9 H+ + 8 FADH2 -> 8 H2O + ATP + 8 NAD + 9 CoA + 8 FAD + ocdca  (cytosol)

74. Sodium Pump (rxn18910_c), EC 3.6.3.9, 7.2.2.l
   2 K+ [extracellular] + 3 Na+ [extracellular] + H2O [extracellular] + ATP [cytosol] <-> ADP [cytosol] + Phosphate [cytosol] + H+ [cytosol] + 2 K+ [cytosol] + 3 Na+ [cytosol]

75. Fatty acid oxidation (tetradecanoate) (rxn10105_c)
   6 NADH + PPi + AMP + 7 Acetyl-CoA + 7 H+ + 6 FADH2 -> 6 H2O + ATP + 6 NAD + 7 CoA + 6 FAD + Myristic acid  (cytosol)

76. palmitoyl-UDP-glucosyltransferase (monoglucosyl) (rxn10280_c)
   UDP-glucose + 1,2-Diacyl-sn-glycerol dihexadecanoyl <-> UDP + Monoglucosyl-1,2 dipalmitoylglycerol  (cytosol)

77. palmitoyl-UDP-glucosyltransferase (diglucosyl) (rxn10271_c)
   Monoglucosyl-1,2 dipalmitoylglycerol + UDP-glucose <-> Diglucosyl-1,2 dipalmitoylglycerol + UDP  (cytosol)

78. RNA transcription (rna_rxn)
   0.5 CTP + 0.5 UTP + 2 ATP + 0.5 GTP + H2O -> RNA transcription + 2 ADP + 2 Phosphate + PPi  (cytosol)

79. DNA replication (dna_rxn)
   dATP + 0.5 dCTP + TTP + 0.5 dGTP + 4 ATP + H2O -> DNA replication + 4 ADP + 4 Phosphate + PPi  (cytosol)

80. Deoxycytidine kinase (rxn38867_c), EC 2.7.1.74
   dGTP + Deoxycytidine <-> ADP + H+ + dCMP  (cytosol)

81. Acetyl-Coa Carboxylase (Biotin-Dependent) (rxn34705_c), EC 6.4.1.2
   Carboxybiotin-carboxyl-carrier protein + Acetyl-CoA <-> Holo-[carboxylase] + Malonyl-CoA  (cytosol)
   Genes: nmd:NMBG2136_1064 or nms:NMBM01240355_0677

82. biotin carboxylase (rxn34708_c), EC 6.3.4.14
   ATP + H2CO3 + Holo-[carboxylase] <-> ADP + Phosphate + H+ + Carboxybiotin-carboxyl-carrier protein  (cytosol)
   Genes: nmc:NMC0357

83. cardiolipin hydrolase (periplasm, n-C18:0) (rxn08224_c)
   cardiolipin tetraoctadecanoyl + H2O <-> 1,2-dioctadecanoyl-sn-glycerol 3-phosphate + Phosphatidylglycerol dioctadecanoyl  (cytosol)

84. cardiolipin synthase (periplasmic, n-C18:0) (rxn08231_c)
   2 Phosphatidylglycerol dioctadecanoyl <-> Glycerol + cardiolipin tetraoctadecanoyl  (cytosol)

Genes: rpc:RPC_0660, bmyc:DJ92_1849, nmq:NMBM04240196_1011, nms:NMBM01240355_1115, nmd:NMBG2136_1064, nms:NMBM01240355_0677, nmp:NMBB_1297, sta:STHERM_c19760, sno:Snov_3279, pmob:HG718_01310, rpa:RPA0753, brk:CWS35_01960, taz:TREAZ_1731, lug:FPZ22_04235, nmd:NMBG2136_0192, nmc:NMC1331, esj:SJ05684_b55300, dat:HRM2_16600, meth:MBMB1_1731, nfl:COO91_09406, acti:UA75_05545, nmd:NMBG2136_1998, pep:AQ505_20000, ccro:CMC5_062170, dba:Dbac_1483, ctm:Cabther_A2208, thg:TCELL_1277, emi:Emin_1130, nms:NMBM01240355_1468, rxy:Rxyl_1354, nmc:NMC0048, nmn:NMCC_0086, mbas:ALGA_1254, nmz:NMBNZ0533_0083, dex:HWD60_11570, nmc:NMC1492, nmc:NMC0274, ret:RHE_CH00029, mro:MROS_1678, hhy:Halhy_4875, vim:GWK91_14365, abs:AZOBR_p440047, nmc:NMC1497, rub:GBA63_11955, nme:NMB1576, nms:NMBM01240355_0718, psf:PSE_3210, top:TOPB45_0428, ssp:SSP2357, rli:RLO149_c011420, nmd:NMBG2136_1644, non:NOS3756_29020, roc:HF520_02550, nmc:NMC0967, nmc:NMC0933, nmc:NMC1280, nmq:NMBM04240196_1214, cph:Cpha266_2341, pbor:BSF38_00473, nmc:NMC0394, dal:Dalk_2742, step:IC006_1623, hav:AT03_05660, nme:NMB0763, pfla:Pflav_073950, nmp:NMBB_0235, nmd:NMBG2136_0419, app:CAP2UW1_1847, nmc:NMC1142, bbat:Bdt_1797, nme:NMB0802, vei:Veis_0353, lagg:B0E33_10030, nmc:NMC1278, nme:NMB0336, nmc:NMC0375, lje:BUE77_07795, nmd:NMBG2136_1006, aqs:DKK66_00210, nmd:NMBG2136_1706, vdi:Vdis_2275, nmc:NMC0357, std:SPPN_10495, halr:EFA46_010005, nme:NMB1581, syw:SYNW1841